SRR9206338.asm1 (Gibbons-Lab/2021_microbiome_course_data): Exchange and demand reactions
Organism: an organism or community that the file does not name
191 reactions.

Boundary reactions, cytosol, leaves the system: 2-Octaprenyl-6-hydroxyphenol; 4-Hydroxy-benzyl alcohol.

Boundary reactions, extracellular space, both ways: (S)-Propane-1,2-diol; 1,4-alpha-D-glucan; N 2 methyl 3 5 dinitrophenyl 4 methyl 3 5 dinitroaniline; 2 methylpropanoic acid; D-Glycerate 2-phosphate; N N bis 3 5 dinitrotolyl amine; 3 AMP; 3 CMP; Guanosine 3 phosphate; 3 methylbutanoic acid; 3-Phospho-D-glycerate; 3 UMP; 4-Aminobutanoate; 4-Aminobutanal; 4-Aminobenzoate; Trans 4 Hydroxy L proline; L-alanine-L-glutamate; Alpha L Arabinan; D-Arabitol; Acetaldehyde; N-Acetyl-D-glucosamine; N-Acetyl-L-glutamate; N-Acetyl-D-mannosamine; R Acetoin; 2-Oxoglutarate; D-Alanine; L-Alanine; Alginate 5 units of D mannuronate completelly acetylated; Allantoin; N-Acetyl-D-glucosamine(anhydrous)N-Acetylmuramic acid; L-Arabinose; Alpha-L-Arabinan (3 subunits); Arbutin 6-phosphate; Arbutin; L-Arginine; L-Asparagine; L-Aspartate; Benzoate; Calcium; L-Carnosine; Cellobiose; Choline; Citrate; Chloride; CO2; Co2+; Copper; L-Cysteine; Deoxyadenosine; Decanoate (n-C10:0); Deoxycytidine; Deoxyguanosine; Dihydroxyacetone; Deoxyinosine; Deoxyuridine; Enterochelin; Ethanolamine; D-Fructose 6-phosphate; Formaldehyde; Fe2+; Iron (Fe3+); Fe(III)dicitrate; Ferrypyoverdine P putida KT2440 specific; Fe-enterobactin; Folate; Formate; D-Fructose; Sn-Glycero-3-phosphocholine; Glycerophosphoglycerol; Glycerophosphoserine; D-Glucose 6-phosphate; Beta D-Galactose; D-Galactose; Galactitol; D-Galacturonate; D-Glucosamine 6-phosphate; D-Glucosamine; Glycolaldehyde; D-Glucose; D-Glucarate; D-Glucuronate; L-Glutamine; L-Glutamate; Beta-1,3/1,4-glucan (Barley, n=4, Glc beta1->3,4 Glc); Beta-1,3/1,4-glucan (Barley, n=6, Glc beta1->3,4 Glc); Glycine; D-Glyceraldehyde; Glycine betaine; Glycerol 3-phosphate; Glycerol; Reduced glutathione; Guanine; Hydrogen peroxide; H2O; Hydrogen sulfide; H+; L-Histidine; Hexanoate (n-C6:0); Isobutanol; L-Isoleucine; Indole; Myo-Inositol; Inosine; Iron bound extracellular staphyloferrin A; Iron bound extracellular staphyloferrin B; Potassium; L-Lactate; Lactose; L-Leucine; Laminaribiose; L-Lysine; L-Lyxose; M-Xylene; L-Malate; Maltose; D-Mannose 6-phosphate; D-Mannose; Mannotriose (beta-1,4); Melibiose; Methanol; D-Methionine; L-Methionine; L Methionine S oxide; Magnesium; Manganese; D-Mannitol; Molybdate; Methanesulfonate; Nitrous oxide; Ammonium; Nitrite; Nitrate; Nitric oxide; O2; Octadecenoate (n-C18:1); Octanoate (n-C8:0); Oxalate; P-methyltoluene; Phenylacetaldehyde; Phenylethyl alcohol; Phenethylamine; Pentanesulfonate; Phosphoenolpyruvate; L-Phenylalanine; Protoheme; Phosphate; Propanoyl phosphate; Phosphonate; L-Proline; L-Prolinylglycine.

Boundary reactions, extracellular space, both ways: O-Phospho-L-serine; Putrescine; Pyoverdine P putida specific; Raffinose; L-Rhamnose; Salmochelin-S4; Salmochelin-S4-Fe-III; D-Sorbitol; D-Serine; L-Serine; Sulfate; Spermidine; Staphyloferrin A; Staphyloferrin B; Sucrose; D-tartrate; Thiamin; L-Threonine; L-Threonine O-3-phosphate; Thymine; Thymidine; 2 4 6 Trinitrotoluene; Toluene; Trehalose; L-Tryptophan; Thiosulfate; Trithionate; L-Tyrosine; Undecaprenyl diphosphate; Undecaprenyl phosphate; UDPglucose; Uracil; L-Valine; Xanthosine; Xylotriose; D-Xylose; Xylan (4 backbone units, 1 glcur side chain); Xylobiose; Zinc.